Pathway: Polyketide sugar unit biosynthesis - Geobacter sp. SVR
KEGG pathway gev00523
Organism: Geobacter sp. SVR (Prokaryotes > Bacteria > Thermodesulfobacteriota > Geobacter)
Genes are placed on KEGG's reference pathway by orthology. The organism may not use every step.
Class: Metabolism > Metabolism of terpenoids and polyketides

## dTDP-L-Rha biosynthesis, Glc-1P => dTDP-L-Rha (module M00793, complete in this genome)
1) D-Glucose 1-phosphate => dTDP-glucose. dTTP + D-Glucose 1-phosphate <=> Diphosphate + dTDP-glucose (R02328, EC 2.7.7.24). Catalysed by glucose-1-phosphate thymidylyltransferase: rmlA (GSVR_27930), GSVR_32560.
2) dTDP-glucose => dTDP-4-oxo-6-deoxy-D-glucose. dTDP-glucose <=> dTDP-4-oxo-6-deoxy-D-glucose + H2O (R06513, EC 4.2.1.46). Catalysed by dTDP-glucose 4,6-dehydratase: rmlB (GSVR_20790).
3) dTDP-4-oxo-6-deoxy-D-glucose <=> dTDP-4-dehydro-beta-L-rhamnose (R06514, EC 5.1.3.13). Catalysed by dTDP-4-dehydrorhamnose 3,5-epimerase: rmlC (GSVR_20570), rfbC (GSVR_32840).
4) dTDP-4-dehydro-beta-L-rhamnose => dTDP-L-rhamnose. dTDP-L-rhamnose + NADP+ <=> dTDP-4-dehydro-beta-L-rhamnose + NADPH + H+ (R02777, EC 1.1.1.133). Catalysed by dTDP-4-dehydrorhamnose reductase: rmlD (GSVR_20800).

## Modules complete in this genome
* dTDP-L-Rha biosynthesis, Glc-1P => dTDP-L-Rha (M00793)
